One carbon pool by folate in Odoribacter splanchnicus
Subsystem of 28118.6 (emmamglass/PATHGENN), a genome-scale metabolic model of Odoribacter splanchnicus. It holds 17 reactions and 11 genes.
The model file names no subsystems; reactions are grouped by the subsystem or pathway that their identifiers have in BiGG, VMH, KEGG or MetaCyc, so a group may be only a fragment of its pathway.
Identifiers like osp:Odosp_2124 are KEGG genes, often of other species, which seem to stand in for this genome's matching genes.

1. 5-Formyltetrahydrofolate Cyclo-Ligase, EC 6.3.3.2
   5-Formyltetrahydrofolate + ATP → 5-10-Methenyltetrahydrofolate + ADP + Phosphate  (cytosol)
   Genes: osp:Odosp_2124 or lpil:LIP_0154

2. 5-Formiminotetrahydrofolate ammonia-lyase (cyclizing), EC 4.3.1.4
   5-Formiminotetrahydrofolate + 2 H+ ⇌ NH3 + 5-10-Methenyltetrahydrofolate  (cytosol)
   Genes: osp:Odosp_0734

3. Methenyltetrahydrofolate Cyclohydrolase, EC 3.5.4.9
   10-Formyltetrahydrofolate + H+ ⇌ H2O + 5-10-Methenyltetrahydrofolate  (cytosol)
   Genes: osp:Odosp_3394

4. Methylenetetrahydrofolate Dehydrogenase (Nadp+), EC 1.5.1.5
   NADPH + 5-10-Methenyltetrahydrofolate ⇌ NADP + 5-10-Methylenetetrahydrofolate  (cytosol)
   Genes: osp:Odosp_3394

5. 5-Methyltetrahydrofolate:Nad+ Oxidoreductase, EC 1.5.1.20
   NADH + H+ + 5-10-Methylenetetrahydrofolate ⇌ NAD + 5-Methyltetrahydrofolate  (cytosol)
   Genes: osp:Odosp_3415

6. 5,10-methylenetetrahydrofolate reductase (FADH)-(NADP), EC 1.5.1.20
   NADPH + H+ + 5-10-Methylenetetrahydrofolate ⇌ NADP + 5-Methyltetrahydrofolate  (cytosol)
   Genes: osp:Odosp_3415

7. N2-Formyl-N1-(5-phospho-D-ribosyl)glycinamide formyltransferase, EC 2.1.2.2
   2 H+ + Tetrahydrofolate + N-Formyl-GAR ⇌ GAR + H2O + 5-10-Methenyltetrahydrofolate  (cytosol)
   Genes: osp:Odosp_2972

8. 5-Formyltetrahydrofolate:L-glutamate N-formiminotransferase, EC 2.1.2.5
   L-Glutamate + 5-Formyltetrahydrofolate → N-Formyl-L-glutamate + H+ + Tetrahydrofolate  (cytosol)
   Genes: osp:Odosp_0734

9. Formate--Tetrahydrofolate Ligase, EC 6.3.4.3
   ATP + Formate + Tetrahydrofolate ⇌ ADP + Phosphate + 10-Formyltetrahydrofolate  (cytosol)
   Genes: osp:Odosp_0757

10. 10-Formyltetrahydrofolate:L-methionyl-tRNA N-formyltransferase, EC 2.1.2.9
   L-Methionyl-tRNA + 10-Formyltetrahydrofolate ⇌ N-Formylmethionyl-tRNA + H+ + Tetrahydrofolate  (cytosol)
   Genes: exm:U719_10860 or osp:Odosp_0310

11. 5,6,7,8-Tetrahydrofolate:Nadp+ Oxidoreductase, EC 1.5.1.3
   Folate + 2 NADPH + 2 H+ ⇌ 2 NADP + Tetrahydrofolate  (cytosol)
   Genes: osp:Odosp_3542

12. 5,6,7,8-tetrahydrofolate:NADP+ oxidoreductase, EC 1.5.1.3
   NADP + Tetrahydrofolate ⇌ NADPH + H+ + Dihydrofolate  (cytosol)
   Genes: osp:Odosp_3542

13. Dihydrofolate:NAD+ oxidoreductase, EC 1.5.1.3
   NAD + Dihydrofolate ⇌ NADH + H+ + Folate  (cytosol)
   Genes: osp:Odosp_3542

14. 5,6,7,8-Tetrahydrofolate:NAD+ oxidoreductase, EC 1.5.1.3
   2 NAD + Tetrahydrofolate ⇌ 2 NADH + 2 H+ + Folate  (cytosol)
   Genes: osp:Odosp_3542

15. Dihydrofolate:NADP+ oxidoreductase, EC 1.5.1.3
   NADP + Dihydrofolate ⇌ NADPH + H+ + Folate  (cytosol)
   Genes: osp:Odosp_3542

16. 5,6,7,8-Tetrahydrofolate:NAD+ oxidoreductase, EC 1.5.1.3
   NADH + H+ + Dihydrofolate ⇌ NAD + Tetrahydrofolate  (cytosol)
   Genes: osp:Odosp_3542

17. RXN-6321, EC 2.1.2.10
   H+ + 5-Formyltetrahydrofolate → H2O + 5-10-Methenyltetrahydrofolate  (cytosol)
   Genes: osp:Odosp_1791